One subsystem of SRR22360828_bin.6 (ParkinsonLab/Chicken_microbiome), a genome-scale metabolic model of an organism or community that the file does not name: 12 reactions and 1 gene.

reaction | equation | compartment | EC | gene rule | PMID
ATP:2'-deoxy-5-hydroxymethylcytidine-5'-diphosphate phosphotransferase | ATP + 2'-Deoxy-5-hydroxymethylcytidine-5'-diphosphate <-> ADP + 2'-Deoxy-5-hydroxymethylcytidine-5'-triphosphate | cytosol | 2.7.4.6 | k141_17382_2547_2987 | -
ATP:UDP phosphotransferase | ATP + UDP <-> ADP + UTP | cytosol | 2.7.4.6 | k141_17382_2547_2987 | -
ATP:GDP phosphotransferase | ATP + GDP <-> ADP + GTP | cytosol | 2.7.4.6 | k141_17382_2547_2987 | -
ATP:nucleoside-diphosphate phosphotransferase | ATP + NDP <-> ADP + NTP | cytosol | 2.7.4.6 | k141_17382_2547_2987 | -
ATP:CDP phosphotransferase | ATP + CDP <-> ADP + CTP | cytosol | 2.7.4.6 | k141_17382_2547_2987 | -
ATP:IDP phosphotransferase | ATP + IDP <-> ADP + ITP | cytosol | 2.7.4.6 | k141_17382_2547_2987 | -
ATP:dADP phosphotransferase | ATP + dADP <-> ADP + dATP | cytosol | 2.7.4.6 | k141_17382_2547_2987 | -
ATP:dGDP phosphotransferase | ATP + dGDP <-> ADP + dGTP | cytosol | 2.7.4.6 | k141_17382_2547_2987 | -
ATP:dTDP phosphotransferase | ATP + dTDP <-> ADP + TTP | cytosol | 2.7.4.6 | k141_17382_2547_2987 | -
ATP:dCDP phosphotransferase | ATP + dCDP <-> ADP + dCTP | cytosol | 2.7.4.6 | k141_17382_2547_2987 | -
ATP:dUDP phosphotransferase | ATP + dUDP <-> ADP + dUTP | cytosol | 2.7.4.6 | k141_17382_2547_2987 | -
ATP:dIDP phosphotransferase | ATP + dIDP <-> ADP + dITP | cytosol | 2.7.4.6 | k141_17382_2547_2987 | -

Subsystem: adenosine deoxyribonucleotides de novo biosynthesis II